Pyrimidine catabolism in Cutibacterium acnes HL087PA2
Subsystem of AGORA2 Cutibacterium acnes HL087PA2, a genome-scale metabolic model of Cutibacterium acnes HL087PA2, version 2.01. It holds 16 reactions and 17 genes.

reaction | equation | compartment | EC | gene rule | PMID
2DOHMC5DPT: ATP:2-deoxy-5-hydroxymethylcytidine-5-diphosphate phosphotransferase | 2-Deoxy-5-hydroxymethylcytidine-5-diphosphate + ATP <=> 2-Deoxy-5-hydroxymethylcytidine-5-triphosphate + ADP | cytosol | - | WP_002515614.1 | -
DCMPDAi: dCMP deaminase irreversible | dCMP + H2O + H+ => dUMP + Ammonium | cytosol | - | HMPREF9580_RS00230 | -
NTD1: 5-Nucleotidase (dUMP) | dUMP + H2O => Deoxyuridine + phosphate | cytosol | 3.1.3.5, 3.1.3.89 | HMPREF9580_RS09160 or HMPREF9580_RS09155 | -
DCTPAH: dCTP aminohydrolase (dUMP-forming) | dCTP + 2 H2O => dUMP + Ammonium + Diphosphate | cytosol | - | HMPREF9580_RS11075 or WP_002514731.1 | -
DHORDnad: NAD dependent dihydoorotic acid dehydrogenase | (S)-dihydroorotate + NAD+ => H+ + NADH + Orotate | cytosol | - | 765082.3.1240_10.peg or 765082.3.1241_11.peg | -
DUTPDP: DUTP Diphosphatase | dUTP + H2O => dUMP + H+ + Diphosphate | cytosol | 3.6.1.-, 3.6.1.23, 3.6.1.9 | (HMPREF9580_RS05130 or WP_002515489.1) or (HMPREF9580_RS10090 or WP_002516473.1) | -
NTD3: 5-Nucleotidase (dCMP) | dCMP + H2O => Deoxycytidine + phosphate | cytosol | 3.1.3.5, 3.1.3.89 | HMPREF9580_RS09160 or HMPREF9580_RS09155 | -
DCYTD: Deoxycytidine Deaminase | Deoxycytidine + H2O + H+ => Deoxyuridine + Ammonium | cytosol | 3.5.4.5 | (HMPREF9580_RS11075 or WP_002514731.1) or HMPREF9580_RS11010 | -
NTD4: 5-Nucleotidase (CMP) | CMP + H2O => Cytidine + phosphate | cytosol | 3.1.3.5, 3.1.3.91 | HMPREF9580_RS09155 or HMPREF9580_RS09160 | -
CYTD: Cytidine Deaminase | Cytidine + H2O + H+ => Ammonium + Uridine | cytosol | 3.5.4.5 | (HMPREF9580_RS11075 or WP_002514731.1) or HMPREF9580_RS11010 | -
NTD5: 5-Nucleotidase (dTMP) | dTMP + H2O => phosphate + Thymidine | cytosol | 3.1.3.35, 3.1.3.5, 3.1.3.89 | HMPREF9580_RS09160 or HMPREF9580_RS09155 | -
TMDPP: Thymidine Phosphorylase | phosphate + Thymidine <=> 2-Deoxy-D-ribose 1-phosphate + Thymine | cytosol | 2.4.2.2, 2.4.2.4 | HMPREF9580_RS03595 or WP_002516498.1 | -
r0330: 5, 6-Dihydrothymine:NAD+ Oxidoreductase | H+ + NADH + Thymine => 5,6-dihydrothymine + NAD+ | cytosol | 1.3.1.1 | WP_073842136.1 | -
UP4GH: P1,P4-Bis(5-nucleosyl)-tetraphosphate nucleotidohydrolase | H2O + P1,P4-Bis(5-uridyl) tetraphosphate; UppppU <=> 2 H+ + UMP + UTP | cytosol | 3.6.1.17 | HMPREF9580_RS03555 | -
NTD2: 5-Nucleotidase (UMP) | H2O + UMP => phosphate + Uridine | cytosol | 3.1.3.5 | HMPREF9580_RS09155 or HMPREF9580_RS09160 | -
r0236: 5, 6-Dihydrouracil:NAD+ Oxidoreductase | 5,6-dihydrouracil + NAD+ => H+ + NADH + uracil | cytosol | 1.3.1.1 | WP_073842136.1 | -

Genes: WP_002515614.1, HMPREF9580_RS11075, WP_002514731.1, HMPREF9580_RS11010, HMPREF9580_RS00230, 765082.3.1240_10.peg, 765082.3.1241_11.peg, HMPREF9580_RS05130, WP_002515489.1, HMPREF9580_RS10090, WP_002516473.1, HMPREF9580_RS09160, HMPREF9580_RS09155, HMPREF9580_RS03595, WP_002516498.1, HMPREF9580_RS03555, WP_073842136.1